One subsystem of Path2Models BMID000000141980, a genome-scale metabolic model of Prevotella ruminicola (strain ATCC 19189 / JCM 8958 / 23): 24 reactions and 21 genes.
The model assigns no subsystems; reactions are grouped by the KEGG pathway of their KEGG reaction, so a group may be only a fragment of its pathway. Arrows are two-way because the pipeline did not curate directions.

reaction | equation | compartment | EC | gene rule | PMID
ATP:alpha-D-glucose 6-phosphotransferase | H(+) + alpha-D-glucose 6-phosphate(2-) + ADP <-> ATP + alpha-D-glucose | intracellular | 2.7.1.1, 2.7.1.2 | PRU_RS01190 or PRU_RS01990 | -
Lactose galactohydrolase | H2O + lactose <-> D-galactopyranose + alpha-D-glucose | intracellular | 3.2.1.108, 3.2.1.23 | PRU_RS03530 or PRU_RS05620 or PRU_RS07875 or galA | -
alpha-D-Glucose 6-phosphate phosphohydrolase | H2O + alpha-D-glucose 6-phosphate(2-) <-> phosphate + alpha-D-glucose | intracellular | 3.1.3.9 | PRU_RS01190 or PRU_RS01990 | -
R03634 | raffinose + D-galactopyranose <-> stachyose + H2O | intracellular | 3.2.1.22 | PRU_RS12915 | -
R05549 | melibiose + D-galactopyranose <-> manninotriose + H2O | intracellular | 3.2.1.22 | PRU_RS12915 | -
Raffinose galactohydrolase | H2O + raffinose <-> sucrose + D-galactopyranose | intracellular | 3.2.1.22 | PRU_RS12915 | -
Galactosylglycerol galactohydrolase | H2O + 3-beta-D-galactosyl-sn-glycerol <-> alditol + D-galactopyranose | intracellular | 3.2.1.22 | PRU_RS12915 | -
Epimelibiose galactohydrolase | H2O + Epimelibiose <-> D-mannopyranose + D-galactopyranose | intracellular | 3.2.1.22 | PRU_RS12915 | -
Melibiitol galactohydrolase | H2O + 1-O-β-D-glucopyranosyl-D-mannitol <-> D-glucitol + D-galactopyranose | intracellular | 3.2.1.22 | PRU_RS12915 | -
3-O-alpha-D-Galactosyl-1D-myo-inositol galactohydrolase | H2O + alpha-D-galactosyl-(1->3)-1D-myo-inositol <-> myo-inositol + D-galactopyranose | intracellular | 3.2.1.22 | PRU_RS12915 | -
ATP:D-galactose 1-phosphotransferase | H(+) + alpha-D-galactose 1-phosphate(2-) + ADP <-> ATP + D-galactopyranose | intracellular | 2.7.1.6 | galK or PRU_RS07995 | -
Galactan galactohydrolase | H2O + galactan <-> galactan + D-galactopyranose | intracellular | 3.2.1.23 | PRU_RS00410 or PRU_RS03530 or PRU_RS05620 or PRU_RS07875 or galA | -
melibiose galactohydrolase | melibiose + H2O <-> D-glucopyranose + D-galactopyranose | intracellular | 3.2.1.20, 3.2.1.22 | PRU_RS12915 | -
sucrose glucohydrolase | sucrose + H2O <-> beta-D-fructofuranose + D-glucopyranose | intracellular | 3.2.1.10, 3.2.1.20, 3.2.1.26, 3.2.1.48 | PRU_RS01340 | -
Protein-N(pai)-phosphohistidine:sugar N(pai)-phosphotransferase | 2 H(+) + galactitol 1-phosphate + Protein histidine <-> galactitol + Protein N(pi)-phospho-L-histidine | intracellular | 2.7.1.69 | PRU_RS06695 | -
ATP:D-tagatose-6-phosphate 1-phosphotransferase | H(+) + D-tagatose 1,6-bisphosphate + ADP <-> ATP + D-tagatofuranose 6-phosphate(2-) | intracellular | 2.7.1.11, 2.7.1.144, 2.7.1.145, 2.7.1.56 | pfkA | -
CTP:D-Tagatose 6-phosphate 1-phosphotransferase | 2 H(+) + D-tagatose 1,6-bisphosphate + CDP <-> CTP(3-) + D-tagatofuranose 6-phosphate(2-) | intracellular | 2.7.1.11 | pfkA | -
UTP:D-Tagatose 6-phosphate 1-phosphotransferase | 2 H(+) + D-tagatose 1,6-bisphosphate + UDP <-> UTP (3-) + D-tagatofuranose 6-phosphate(2-) | intracellular | 2.7.1.11 | pfkA | -
ITP:D-Tagatose 6-phosphate 1-phosphotransferase | 2 H(+) + D-tagatose 1,6-bisphosphate + IDP <-> ITP(3-) + D-tagatofuranose 6-phosphate(2-) | intracellular | 2.7.1.11 | pfkA | -
UTP:alpha-D-glucose-1-phosphate uridylyltransferase | H(+) + diphosphate(3-) + UDP-D-glucose(2-) <-> H(+) + UTP (3-) + alpha-D-glucose 1-phosphate(2-) | intracellular | 2.7.7.9 | MetaCyc_GHX6_225_MONOMER | -
alpha-D-Glucose 1-phosphate 1,6-phosphomutase | alpha-D-glucose 6-phosphate(2-) <-> alpha-D-glucose 1-phosphate(2-) | intracellular | 5.4.2.10, 5.4.2.2, 5.4.2.5, 5.4.2.6, 5.4.2.8 | MetaCyc_GHX6_297_MONOMER or MetaCyc_GHX6_943_MONOMER or MetaCyc_GHX6_1034_MONOMER | -
UDP-glucose:alpha-D-galactose-1-phosphate uridylyltransferase | alpha-D-galactose 1-phosphate(2-) + UDP-D-glucose(2-) <-> alpha-D-glucose 1-phosphate(2-) + UDP-alpha-D-galactose | intracellular | 2.7.7.12 | - | -
UDP-glucose 4-epimerase | UDP-D-glucose(2-) <-> UDP-alpha-D-galactose | intracellular | 5.1.3.2 | PRU_RS02270 or galE or MetaCyc_GHX6_822_MONOMER | -
UDP-D-galactopyranose furanomutase | UDP-alpha-D-galactose <-> UDP-alpha-D-galactofuranose | intracellular | 5.4.99.9 | MetaCyc_GHX6_1476_MONOMER | -

Genes: PRU_RS01190, PRU_RS01990, PRU_RS06695, PRU_RS12915, pfkA, PRU_RS01340, PRU_RS03530, PRU_RS05620, PRU_RS07875, galA, PRU_RS02270, galE, MetaCyc_GHX6_822_MONOMER, galK, PRU_RS07995, PRU_RS00410, MetaCyc_GHX6_1476_MONOMER, MetaCyc_GHX6_297_MONOMER, MetaCyc_GHX6_943_MONOMER, MetaCyc_GHX6_1034_MONOMER, MetaCyc_GHX6_225_MONOMER

Subsystem: Galactose metabolism